One subsystem of AGORA2 Bacillus cereus F65185, a genome-scale metabolic model of Bacillus cereus F65185, version 2.01: 24 reactions and 24 genes.

1. Alpha-Amylase, Extracellular (Strch1 -> Strch2)
   8 H2O + starch, structure 1 (1,6-{7[1,4-Glc], 4[1,4-Glc]}) => 8 D-glucose + starch, structure 2 (1,6-{2[1,4-Glc], [1,4-Glc]})  (extracellular space)
   MetaNetX MNXR95832

2. Oligo-1, 6-Glucosidase (Strch2 ->Strch3), Extracellular
   H2O + starch, structure 2 (1,6-{2[1,4-Glc], [1,4-Glc]}) => D-glucose + Maltose  (extracellular space)
   MetaNetX MNXR102084

3. Alpha-Amylase, Extracellular (Glygn2 -> Glygn4)
   glycogen, structure 2 (glycogenin-1,6-{7[1,4-Glc], 4[1,4-Glc]}) + 8 H2O => 8 D-glucose + glycogen, structure 4 (glycogenin-1,6-{2[1,4-Glc], [1,4-Glc]})  (extracellular space)
   MetaNetX MNXR95833

4. Oligo-1, 6-Glucosidase (Glygn4 -> Glygn5), Extracellular
   glycogen, structure 4 (glycogenin-1,6-{2[1,4-Glc], [1,4-Glc]}) + H2O => D-glucose + glycogen, structure 5 (glycogenin-2[1,4-Glc])  (extracellular space)
   MetaNetX MNXR102083

5. Glucoamylase, Extracellular (Glygn5 -> Malt)
   glycogen, structure 5 (glycogenin-2[1,4-Glc]) + H2O => Tyr-194 of apo-glycogenin protein (primer for glycogen synthesis) + Maltose  (extracellular space)
   MetaNetX MNXR100033

6. 1,4-beta-D-Glucan glucohydrolase, EC 3.2.1.21
   cellobiose + H2O => 2 D-glucose  (cytosol)
   Genes: BCERE0025_RS30585 or BCERE0025_RS17485
   MetaNetX MNXR6106

7. beta-glucosidase (methyl-alpha-D-glucoside), EC 3.2.1.21
   H2O + alpha-Methyl-D-glucoside <=> D-glucose + methanol  (cytosol)
   Genes: BCERE0025_RS17485 or BCERE0025_RS30585
   MetaNetX MNXR94312

8. beta-glucosidase, EC 3.2.1.21
   H2O + beta-Methylglucoside <=> D-glucose + methanol  (cytosol)
   Genes: BCERE0025_RS30585 or BCERE0025_RS17485
   MetaNetX MNXR94313

9. Sucrose:sucrose 1F-beta-D-fructosyltransferase
   2 Sucrose <=> 1F-beta-D-Fructosylsucrose + D-glucose  (cytosol)
   Genes: BCERE0025_RS02810 or WP_000150184.1 or WP_000658370.1 or BCERE0025_RS22255

10. Maltodextrin glucosidase (dextrin), EC 3.2.1.20
   Dextrin + 5 H2O => 6 D-glucose  (cytosol)
   Genes: WP_001044702.1 or WP_002062227.1 or BCERE0025_RS18840
   MetaNetX MNXR94314

11. glycogen synthase (ADPGlc), EC 2.4.1.21
   ADP alpha-D-glucoside(2-) => ADP + Glycogen + H+  (cytosol)
   Genes: BCERE0025_RS23175
   MetaNetX MNXR80378

12. glycogen phosphorylase
   Glycogen + phosphate => D-Glucose 1-phosphate  (cytosol)
   Genes: WP_000494098.1 or BCERE0025_RS23170
   MetaNetX MNXR93939

13. 3 phospho D glyceroyl phosphate alpha D glucose 1 phosphate 6 phosphotransferase
   3-Phospho-D-glyceroyl phosphate + D-Glucose 1-phosphate => 3-Phospho-D-glycerate + Alpha-D-Glucose 1,6-bisphosphate  (cytosol)
   Genes: BCERE0025_RS21710

14. Glucose-1-phosphate cytidylyltransferase (EC 2.7.7.33)
   CTP + D-Glucose 1-phosphate + H+ <=> CDPglucose + Diphosphate  (cytosol)
   Genes: BCERE0025_RS27270 or BCERE0025_RS15830 or WP_000864430.1 or WP_000648805.1
   MetaNetX MNXR71287

15. D Glucose 1 phosphate D glucose 1 phosphate 6 phosphotransferase irreversible
   2 D-Glucose 1-phosphate + H+ => Alpha-D-Glucose 1,6-bisphosphate + D-glucose  (cytosol)
   Genes: WP_001227522.1

16. Isomaltose 6-alpha-D-glucanohydrolase, EC 3.2.1.10
   H2O + Isomaltose, Brachiose => 2 D-glucose  (cytosol)
   Genes: WP_001044702.1 or BCERE0025_RS18840 or WP_002062227.1
   MetaNetX MNXR93734

17. Maltodextrin glucosidase (maltoheptaose), EC 3.2.1.1
   H2O + maltoheptaose => D-glucose + Maltohexaose  (cytosol)
   Genes: WP_001044702.1 or WP_002062227.1 or BCERE0025_RS18840
   MetaNetX MNXR94230

18. Maltodextrin glucosidase (maltohexaose), EC 3.2.1.1
   H2O + Maltohexaose => D-glucose + maltopentaose  (cytosol)
   Genes: BCERE0025_RS18840 or WP_002062227.1 or WP_001044702.1
   MetaNetX MNXR94229

19. Maltodextrin glucosidase (maltopentaose), EC 3.2.1.1
   H2O + maltopentaose => D-glucose + Maltotetraose  (cytosol)
   Genes: WP_002062227.1 or BCERE0025_RS18840 or WP_001044702.1
   MetaNetX MNXR93798

20. Maltodextrin glucosidase (maltotetraose), EC 3.2.1.1
   H2O + Maltotetraose => D-glucose + maltotriose  (cytosol)
   Genes: WP_001044702.1 or WP_002062227.1 or BCERE0025_RS18840
   MetaNetX MNXR94228

21. Maltodextrin Glucosidase (Maltotriose), EC 3.2.1.20
   H2O + maltotriose => D-glucose + Maltose  (cytosol)
   Genes: WP_001044702.1 or BCERE0025_RS18840 or WP_002062227.1
   MetaNetX MNXR101619

22. Alpha-Glucosidase, EC 3.2.1.20
   H2O + Maltose => 2 D-glucose  (cytosol)
   Genes: (BCERE0025_RS18840 or WP_002062227.1 or WP_001044702.1) or BCERE0025_RS01890
   KEGG R00028; MetaNetX MNXR101350

23. maltose O-acetyltransferase, EC 2.3.1.79
   Acetyl-CoA + Maltose <=> Acetyl-maltose + CoA  (cytosol)
   Genes: (BCERE0025_RS22380 or WP_000845584.1) or (BCERE0025_RS11565 or BCERE0025_RS15350)
   MetaNetX MNXR3392

24. trehalose-6-phosphate hydrolase, EC 3.2.1.93
   H2O + alpha,alpha-Trehalose 6-phosphate => D-Glucose 6-phosphate + D-glucose  (cytosol)
   Genes: BCERE0025_RS02970
   MetaNetX MNXR93690

Subsystem: Starch and sucrose metabolism